# Thiamine metabolism - Chlamydia trachomatis L2b/Ams4
KEGG pathway ctls00730
Organism: Chlamydia trachomatis L2b/Ams4 (Prokaryotes > Bacteria > Chlamydiota > Chlamydia)
Genes are placed on KEGG's reference pathway by orthology. The organism may not use every step.
Class: Metabolism > Metabolism of cofactors and vitamins

Reactions
Thiamin diphosphate => Thiamin triphosphate. Thiamin diphosphate + ADP <=> Thiamin triphosphate + AMP (R11319, EC 2.7.4.3). Catalysed by adenylate kinase: L2BAMS4_00130.
D-Glyceraldehyde 3-phosphate + Pyruvate => 1-Deoxy-D-xylulose 5-phosphate. Pyruvate + D-Glyceraldehyde 3-phosphate <=> 1-Deoxy-D-xylulose 5-phosphate + CO2 (R05636, EC 2.2.1.7). Catalysed by 1-deoxy-D-xylulose-5-phosphate synthase: L2BAMS4_00342.
[Enzyme]-cysteine + L-Cysteine => [Enzyme]-S-sulfanylcysteine. [Enzyme]-cysteine + L-Cysteine <=> [Enzyme]-S-sulfanylcysteine + L-Alanine (R07460, EC 2.8.1.7). Catalysed by cysteine desulfurase: L2BAMS4_00264, L2BAMS4_00761.
